536232.3 (emmamglass/PATHGENN): Phenylalanine metabolism
Organism: Clostridium botulinum A2 str. Kyoto
12 reactions and 22 genes.
The model file names no subsystems; reactions are grouped by the subsystem or pathway that their identifiers have in BiGG, VMH, KEGG or MetaCyc, so a group may be only a fragment of its pathway.
Identifiers like ngg:RG540_CH38170 are KEGG genes, often of other species, which seem to stand in for this genome's matching genes.

1. N-Benzoylglycine amidohydrolase, EC 3.5.1.32
   Hippurate + H2O <=> Glycine + Benzoate  (cytosol)
   Genes: ngg:RG540_CH38170 or aak:AA2016_6286

2. Acetaldehyde Dehydrogenase (Acetylating), EC 1.2.1.10
   NAD + CoA + Acetaldehyde <=> NADH + Acetyl-CoA + H+  (cytosol)
   Genes: tex:Teth514_0627 or cby:CLM_2316 or cby:CLM_0413 or dsa:Desal_0467

3. Phenylalanine Transaminase, EC 2.6.1.1, 2.6.1.5, 2.6.1.57
   L-Glutamate + Phenylpyruvate <=> 2-Oxoglutarate + L-Phenylalanine  (cytosol)
   Genes: mdv:C5Q96_00430 or cby:CLM_1169 or cby:CLM_1812 or cby:CLM_2691 or pbs:Plabr_3956 or pho:PH0771 or cbo:CBO1804

4. L-Phenylalanine Carboxy-Lyase (Phenylethylamine-Forming), EC 4.1.1.28, 4.1.1.53
   L-Phenylalanine + H+ => Phenethylamine + CO2  (cytosol)
   Genes: mhey:H2LOC_015010

5. Aminephen-Rxn.P, EC 1.4.3.21, 1.4.3.4, 1.4.3.6
   H2O + O2 + Phenethylamine => alpha-Tolualdehyde + NH3 + H2O2  (cytosol)
   Genes: cby:CLM_1349

6. 2-phenylacetamide amidohydrolase, EC 3.5.1.4
   2-Phenylacetamide + H2O + H+ <=> PACT + NH3  (cytosol)
   Genes: vei:Veis_0353 or lagg:B0E33_10030

7. Phenylacetate-Coa Ligase, EC 6.2.1.30
   ATP + CoA + PACT => Phenylacetyl-CoA + PPi + AMP + 2 H+  (cytosol)
   Genes: dba:Dbac_1405

8. Phenylpropanoate:NAD+ delta2-oxidoreductase, EC 1.3.1.31
   (E)-Cinnamate + NADH + H+ <=> Phenylpropanoate + NAD  (cytosol)
   Genes: cby:CLM_2376

9. 3-phenylpropanoate,NADH:oxygen oxidoreductase (2,3-hydroxylating), EC 1.14.12.19
   NADH + O2 + H+ + Phenylpropanoate => cis-3-(3-carboxyethyl)-3,5-cyclohexadiene-1,2-diol + NAD  (cytosol)
   Genes: aman:B6F84_05290

10. Caffeoyl-CoA O-methyltransferase, EC 2.1.1.104
   Caffeoyl-CoA + S-Adenosyl-L-methionine <=> Feruloyl-CoA + S-Adenosyl-homocysteine + H+  (cytosol)
   Genes: bce:BC4378

11. 3-Hydroxyadipyl-Coa Dehydrogenase, EC 1.1.1.157, 1.1.1.35
   (3S)-3-Hydroxyadipyl-CoA + NAD <=> 3-Oxoadipyl-CoA + NADH + H+  (cytosol)
   Genes: cby:CLM_3613

12. trans-Cinnamate,NADH:oxygen oxidoreductase (2,3-hydroxylating), EC 1.14.12.19
   NADH + O2 + H+ + (E)-Cinnamate => cis-3-(3-Carboxyethenyl)-3,5-cyclohexadiene-1,2-diol + NAD  (cytosol)
   Genes: aman:B6F84_05290

Genes: ngg:RG540_CH38170, aak:AA2016_6286, mhey:H2LOC_015010, tex:Teth514_0627, cby:CLM_2316, cby:CLM_0413, dsa:Desal_0467, mdv:C5Q96_00430, cby:CLM_1169, cby:CLM_1812, cby:CLM_2691, pbs:Plabr_3956, pho:PH0771, cbo:CBO1804, cby:CLM_1349, vei:Veis_0353, lagg:B0E33_10030, dba:Dbac_1405, cby:CLM_2376, bce:BC4378, cby:CLM_3613, aman:B6F84_05290